Valine, leucine and isoleucine degradation in Paenibacillus sp. (strain JDR-2)
Subsystem of Path2Models BMID000000142012, a genome-scale metabolic model of Paenibacillus sp. (strain JDR-2). It holds 21 reactions and 21 genes.
The model assigns no subsystems; reactions are grouped by the KEGG pathway of their KEGG reaction, so a group may be only a fragment of its pathway. Arrows are two-way because the pipeline did not curate directions.

1. Acetyl-CoA:acetyl-CoA C-acetyltransferase (MNXR341_i), EC 2.3.1.16, 2.3.1.9
   CoA + acetoacetyl-CoA(4-) <-> 2 acetyl-CoA(4-)  (intracellular)
   Genes: Pjdr2_2766
   KEGG R00238

2. acetyl-CoA:propanoyl-CoA 2-C-acetyltransferase (MNXR342_i), EC 2.3.1.16, 2.3.1.9
   CoA + 2-methylacetoacetyl-CoA(4-) <-> acetyl-CoA(4-) + propionyl-CoA(4-)  (intracellular)
   Genes: Pjdr2_0490
   KEGG R00927

3. (S)-Methylmalonate semialdehyde:NAD+ oxidoreductase (CoA-propanoylating) (MNXR3609_i), EC 1.2.1.27
   CoA + NAD(+) + (S)-methylmalonate semialdehyde <-> NADH(2-) + CO(2) + propionyl-CoA(4-)  (intracellular)
   Genes: Pjdr2_1951
   KEGG R00935

4. R07603 (MNXR60447_i), EC 1.2.4.4
   2 H(+) + (S)-3-methyl-2-oxovalerate + Thiamine diphosphate <-> CO(2) + 2-Methyl-1-hydroxybutyl-TPP  (intracellular)
   Genes: Pjdr2_2321 or Pjdr2_2322 or Pjdr2_2320 or Pjdr2_2653
   KEGG R07603

5. R07604 (MNXR60448_i), EC 1.2.4.4
   H(+) + [Dihydrolipoyllysine-residue (2-methylpropanoyl)transferase] S-(2-methylbutanoyl)dihydrolipoyllysine + Thiamine diphosphate <-> 2-Methyl-1-hydroxybutyl-TPP + Enzyme N6-(lipoyl)lysine  (intracellular)
   Genes: Pjdr2_2321 or Pjdr2_2322 or Pjdr2_2320 or Pjdr2_2653
   KEGG R07604

6. enzyme N6-(dihydrolipoyl)lysine:NAD+ oxidoreductase (MNXR60456_i), EC 1.8.1.4
   H(+) + NADH(2-) + Enzyme N6-(lipoyl)lysine <-> dihydrolipoylprotein + NAD(+)  (intracellular)
   Genes: Pjdr2_2320 or Pjdr2_2653 or Pjdr2_3372 or Pjdr2_3373 or Pjdr2_4724 or Pjdr2_4725 or Pjdr2_2321 or Pjdr2_2322 or Pjdr2_2650 or Pjdr2_2651 or Pjdr2_2652
   KEGG R07618

7. (S)-2-methylbutanoyl-CoA:enzyme N6-(dihydrolipoyl)lysine S-(2-methylbutanoyl)transferase (MNXR59455_i), EC 2.3.1.168
   dihydrolipoylprotein + 2-methylbutanoyl-CoA <-> CoA + [Dihydrolipoyllysine-residue (2-methylpropanoyl)transferase] S-(2-methylbutanoyl)dihydrolipoyllysine  (intracellular)
   Genes: Pjdr2_2320 or Pjdr2_2321 or Pjdr2_2322 or Pjdr2_2653
   KEGG R03174

8. (3R)-beta-leucine:NAD+ oxidoreductase(deaminating) (MNXR15507_i), EC 1.4.1.9
   H2O + (3R)-beta-leucine zwitterion + NAD(+) <-> H(+) + NADH(2-) + NH4(+) + 3-oxo-4-methylpentanoate  (intracellular)
   Genes: Pjdr2_5970
   KEGG R03960

9. L-leucine:NAD+ oxidoreductase (deaminating) (MNXR5732_i), EC 1.4.1.9
   H(+) + NADH(2-) + NH4(+) + 4-methyl-2-oxopentanoate <-> L-leucine zwitterion + H2O + NAD(+)  (intracellular)
   Genes: Pjdr2_5970 or Pjdr2_2507
   KEGG R01088

10. L-Leucine:2-oxoglutarate aminotransferase (MNXR31792_i), EC 2.6.1.42, 2.6.1.6, 2.6.1.67
   4-methyl-2-oxopentanoate + L-glutamate <-> L-leucine zwitterion + 2-oxoglutarate  (intracellular)
   Genes: Pjdr2_2507 or Pjdr2_5970 or MetaCyc_GH5H_2593_MONOMER
   KEGG R01090

11. L-Valine:2-oxoglutarate aminotransferase (MNXR32586_i), EC 2.6.1.42, 2.6.1.6
   3-methyl-2-oxobutanoate + L-glutamate <-> L-valine zwitterion + 2-oxoglutarate  (intracellular)
   Genes: Pjdr2_2507 or Pjdr2_5970 or MetaCyc_GH5H_2593_MONOMER
   KEGG R01214

12. L-Isoleucine:2-oxoglutarate aminotransferase (MNXR31743_i), EC 2.6.1.42, 2.6.1.67
   2-oxoglutarate + L-isoleucine zwitterion <-> (S)-3-methyl-2-oxovalerate + L-glutamate  (intracellular)
   Genes: Pjdr2_2507 or Pjdr2_5970 or MetaCyc_GH5H_2593_MONOMER
   KEGG R02199

13. L-Isoleucine:oxygen oxidoreductase (deaminating) (MNXR5949_i), EC 1.4.3.2
   H2O + L-isoleucine zwitterion + dioxygen <-> NH4(+) + hydrogen peroxide + (S)-3-methyl-2-oxovalerate  (intracellular)
   Genes: Pjdr2_2507
   KEGG R02197

14. L-Valine:NAD+ oxidoreductase(deaminating) (MNXR14818_i), EC 1.4.1.23, 1.4.1.9
   H(+) + NADH(2-) + NH4(+) + 3-methyl-2-oxobutanoate <-> L-valine zwitterion + H2O + NAD(+)  (intracellular)
   Genes: Pjdr2_5970 or Pjdr2_2507
   KEGG R01434

15. (S)-Methylmalonate semialdehyde:NAD+ oxidoreductase (MNXR15472_i), EC 1.2.1.3
   H2O + NAD(+) + (S)-methylmalonate semialdehyde <-> 2 H(+) + NADH(2-) + methylmalonate(2-)  (intracellular)
   Genes: Pjdr2_5424 or Pjdr2_5985
   KEGG R03869

16. 3-Hydroxy-2-methylpropanoate:NAD+ oxidoreductase (MNXR2960_i), EC 1.1.1.31, 1.1.1.35
   3-hydroxy-2-isobutyrate + NAD(+) <-> H(+) + NADH(2-) + (S)-methylmalonate semialdehyde  (intracellular)
   Genes: Pjdr2_1256
   KEGG R05066

17. R07600 (MNXR60444_i), EC 1.2.4.4
   H(+) + [Dihydrolipoyllysine-residue (2-methylpropanoyl)transferase] S-(2-methylpropanoyl)dihydrolipoyllysine + Thiamine diphosphate <-> 2-Methyl-1-hydroxypropyl-TPP + Enzyme N6-(lipoyl)lysine  (intracellular)
   Genes: Pjdr2_2321 or Pjdr2_2322
   KEGG R07600

18. R07599 (MNXR60443_i), EC 1.2.4.4
   2 H(+) + 3-methyl-2-oxobutanoate + Thiamine diphosphate <-> CO(2) + 2-Methyl-1-hydroxypropyl-TPP  (intracellular)
   Genes: Pjdr2_2321 or Pjdr2_2322
   KEGG R07599

19. R07601 (MNXR60445_i), EC 1.2.4.4
   2 H(+) + 4-methyl-2-oxopentanoate + Thiamine diphosphate <-> CO(2) + 3-Methyl-1-hydroxybutyl-TPP  (intracellular)
   Genes: Pjdr2_2321 or Pjdr2_2322
   KEGG R07601

20. R07602 (MNXR60446_i), EC 1.2.4.4
   H(+) + [Dihydrolipoyllysine-residue (2-methylpropanoyl)transferase] S-(3-methylbutanoyl)dihydrolipoyllysine + Thiamine diphosphate <-> 3-Methyl-1-hydroxybutyl-TPP + Enzyme N6-(lipoyl)lysine  (intracellular)
   Genes: Pjdr2_2321 or Pjdr2_2322
   KEGG R07602

21. (R)-Methylmalonyl-CoA CoA-carbonylmutase (MNXR3604_i), EC 5.4.99.2
   succinyl-CoA(5-) <-> (R)-methylmalonyl-CoA(5-)  (intracellular)
   Genes: Pjdr2_2590
   KEGG R00833

Genes: Pjdr2_2320, Pjdr2_2653, Pjdr2_3372, Pjdr2_3373, Pjdr2_4724, Pjdr2_4725, Pjdr2_2321, Pjdr2_2322, Pjdr2_2650, Pjdr2_2651, Pjdr2_2652, Pjdr2_2766, Pjdr2_5970, Pjdr2_2507, MetaCyc_GH5H_2593_MONOMER, Pjdr2_0490, Pjdr2_2590, Pjdr2_5424, Pjdr2_5985, Pjdr2_1951, Pjdr2_1256